# Cardiolipin Biosynthesis CL(18:2(9Z,12Z)/16:1(9Z)/18:0/20:4(5Z,8Z,11Z,14Z)) (SMP0656969)

Organism: Rattus norvegicus
Category: Metabolite Pathway / Metabolic
Propagated by homology from SMP0217068

## Summary
Cardiolipin (CL) is an important component of the inner mitochondrial membrane where it constitutes about 20% of the total lipid composition. It is essential for the optimal function of numerous enzymes that are involved in mitochondrial energy metabolism (Wikipedia). Cardiolipin biosynthesis occurs mainly in the mitochondria, but there also exists an alternative synthesis route for CDP-diacylglycerol that takes place in the endoplasmic reticulum. This second route may supplement this pathway. All membrane-localized enzymes are coloured dark green in the image. First, dihydroxyacetone phosphate (or glycerone phosphate) from glycolysis is used by the cytosolic enzyme glycerol-3-phosphate dehydrogenase [NAD(+)] to synthesize sn-glycerol 3-phosphate. Second, the mitochondrial outer membrane enzyme glycerol-3-phosphate acyltransferase esterifies an acyl-group to the sn-1 position of sn-glycerol 3-phosphate to form 1-acyl-sn-glycerol 3-phosphate (lysophosphatidic acid or LPA). Third, the enzyme 1-acyl-sn-glycerol-3-phosphate acyltransferase converts LPA into phosphatidic acid (PA or 1,2-diacyl-sn-glycerol 3-phosphate) by esterifying an acyl-group to the sn-2 position of the glycerol backbone. PA is then transferred to the inner mitochondrial membrane to continue cardiolipin synthesis. Fourth, magnesium-dependent phosphatidate cytidylyltransferase catalyzes the conversion of PA into CDP-diacylglycerol. Fifth, CDP-diacylglycerol--glycerol-3-phosphate 3-phosphatidyltransferase synthesizes phosphatidylglycerophosphate (PGP). Sixth, phosphatidylglycerophosphatase and protein-tyrosine phosphatase dephosphorylates PGP to form phosphatidylglycerol (PG). Last, cardiolipin synthase catalyzes the synthesis of cardiolipin by transferring a phosphatidyl group from a second CDP-diacylglycerol to PG. It requires a divalent metal cation cofactor.

## References
PMID 15057822, PMID 22673903, PMID 15489334, PMID 15632090